Fatty acid degradation - Escherichia coli O9 HS (commensal)
KEGG pathway ecx00071
Organism: Escherichia coli O9 HS (commensal) (Prokaryotes > Bacteria > Enterobacteria > Escherichia)
Projected from a reference pathway through KEGG orthologs, so not all of it need apply to this organism.
Class: Metabolism > Lipid metabolism

beta-Oxidation (module M00087, complete in this genome)
1) Palmitoyl-CoA => trans-Hexadec-2-enoyl-CoA. Palmitoyl-CoA + FAD <=> trans-Hexadec-2-enoyl-CoA + FADH2 (R01279, EC 1.3.99.-). Catalysed by acyl-CoA dehydrogenase: fadE (EcHS_A0249).
2) trans-Hexadec-2-enoyl-CoA <=> (S)-3-Hydroxyhexadecanoyl-CoA. (S)-3-Hydroxyhexadecanoyl-CoA <=> trans-Hexadec-2-enoyl-CoA + H2O (R04738, EC 4.2.1.17). Catalysed by enoyl-CoA hydratase: EcHS_A1480; 3-hydroxyacyl-CoA dehydrogenase / enoyl-CoA hydratase / 3-hydroxybutyryl-CoA epimerase: fadJ (EcHS_A2492); 3-hydroxyacyl-CoA dehydrogenase / enoyl-CoA hydratase / 3-hydroxybutyryl-CoA epimerase / enoyl-CoA isomerase: fadB (EcHS_A4069).
3) (S)-3-Hydroxyhexadecanoyl-CoA <=> 3-Oxopalmitoyl-CoA. (S)-3-Hydroxyhexadecanoyl-CoA + NAD+ <=> 3-Oxopalmitoyl-CoA + NADH + H+ (R04737, EC 1.1.1.35). Catalysed by 3-hydroxyacyl-CoA dehydrogenase / enoyl-CoA hydratase / 3-hydroxybutyryl-CoA epimerase: fadJ; 3-hydroxyacyl-CoA dehydrogenase / enoyl-CoA hydratase / 3-hydroxybutyryl-CoA epimerase / enoyl-CoA isomerase: fadB.
4) 3-Oxopalmitoyl-CoA <=> Tetradecanoyl-CoA + Acetyl-CoA. Tetradecanoyl-CoA + Acetyl-CoA <=> CoA + 3-Oxopalmitoyl-CoA (R03991, EC 2.3.1.16). Catalysed by acetyl-CoA acyltransferase: fadI (EcHS_A2493), fadA (EcHS_A4068).
5) Tetradecanoyl-CoA => trans-Tetradec-2-enoyl-CoA. Tetradecanoyl-CoA + FAD <=> trans-Tetradec-2-enoyl-CoA + FADH2 (R03990, EC 1.3.99.-). Catalysed by acyl-CoA dehydrogenase: fadE.
6) trans-Tetradec-2-enoyl-CoA <=> (S)-3-Hydroxytetradecanoyl-CoA. (S)-3-Hydroxytetradecanoyl-CoA <=> trans-Tetradec-2-enoyl-CoA + H2O (R04740, EC 4.2.1.17). Catalysed by enoyl-CoA hydratase: EcHS_A1480; 3-hydroxyacyl-CoA dehydrogenase / enoyl-CoA hydratase / 3-hydroxybutyryl-CoA epimerase: fadJ; 3-hydroxyacyl-CoA dehydrogenase / enoyl-CoA hydratase / 3-hydroxybutyryl-CoA epimerase / enoyl-CoA isomerase: fadB.
7) (S)-3-Hydroxytetradecanoyl-CoA <=> 3-Oxotetradecanoyl-CoA. (S)-3-Hydroxytetradecanoyl-CoA + NAD+ <=> 3-Oxotetradecanoyl-CoA + NADH (R04739, EC 1.1.1.35). Catalysed by 3-hydroxyacyl-CoA dehydrogenase / enoyl-CoA hydratase / 3-hydroxybutyryl-CoA epimerase: fadJ; 3-hydroxyacyl-CoA dehydrogenase / enoyl-CoA hydratase / 3-hydroxybutyryl-CoA epimerase / enoyl-CoA isomerase: fadB.
8) 3-Oxotetradecanoyl-CoA <=> Lauroyl-CoA + Acetyl-CoA. Lauroyl-CoA + Acetyl-CoA <=> CoA + 3-Oxotetradecanoyl-CoA (R03858, EC 2.3.1.16). Catalysed by acetyl-CoA acyltransferase: fadI, fadA.
9) Lauroyl-CoA => 2-trans-Dodecenoyl-CoA. Lauroyl-CoA + FAD <=> 2-trans-Dodecenoyl-CoA + FADH2 (R03857, EC 1.3.99.-). Catalysed by acyl-CoA dehydrogenase: fadE.
10) 2-trans-Dodecenoyl-CoA <=> (S)-3-Hydroxydodecanoyl-CoA. (S)-3-Hydroxydodecanoyl-CoA <=> 2-trans-Dodecenoyl-CoA + H2O (R04170, EC 4.2.1.17). Catalysed by enoyl-CoA hydratase: EcHS_A1480; 3-hydroxyacyl-CoA dehydrogenase / enoyl-CoA hydratase / 3-hydroxybutyryl-CoA epimerase: fadJ; 3-hydroxyacyl-CoA dehydrogenase / enoyl-CoA hydratase / 3-hydroxybutyryl-CoA epimerase / enoyl-CoA isomerase: fadB.
11) (S)-3-Hydroxydodecanoyl-CoA <=> 3-Oxododecanoyl-CoA. (S)-3-Hydroxydodecanoyl-CoA + NAD+ <=> 3-Oxododecanoyl-CoA + NADH + H+ (R04741, EC 1.1.1.35). Catalysed by 3-hydroxyacyl-CoA dehydrogenase / enoyl-CoA hydratase / 3-hydroxybutyryl-CoA epimerase: fadJ; 3-hydroxyacyl-CoA dehydrogenase / enoyl-CoA hydratase / 3-hydroxybutyryl-CoA epimerase / enoyl-CoA isomerase: fadB.
12) 3-Oxododecanoyl-CoA <=> Decanoyl-CoA + Acetyl-CoA. Decanoyl-CoA + Acetyl-CoA <=> CoA + 3-Oxododecanoyl-CoA (R04742, EC 2.3.1.16). Catalysed by acetyl-CoA acyltransferase: fadI, fadA.
13) Decanoyl-CoA => trans-Dec-2-enoyl-CoA. Decanoyl-CoA + FAD <=> trans-Dec-2-enoyl-CoA + FADH2 (R04754, EC 1.3.99.-). Catalysed by acyl-CoA dehydrogenase: fadE.
14) trans-Dec-2-enoyl-CoA <=> (S)-Hydroxydecanoyl-CoA. (S)-Hydroxydecanoyl-CoA <=> trans-Dec-2-enoyl-CoA + H2O (R04744, EC 4.2.1.17). Catalysed by enoyl-CoA hydratase: EcHS_A1480; 3-hydroxyacyl-CoA dehydrogenase / enoyl-CoA hydratase / 3-hydroxybutyryl-CoA epimerase: fadJ; 3-hydroxyacyl-CoA dehydrogenase / enoyl-CoA hydratase / 3-hydroxybutyryl-CoA epimerase / enoyl-CoA isomerase: fadB.
15) (S)-Hydroxydecanoyl-CoA <=> 3-Oxodecanoyl-CoA. Reaction R04743. No gene is listed for this step.
16) 3-Oxodecanoyl-CoA <=> Octanoyl-CoA + Acetyl-CoA. Octanoyl-CoA + Acetyl-CoA <=> CoA + 3-Oxodecanoyl-CoA (R03778, EC 2.3.1.16). Catalysed by acetyl-CoA acyltransferase: fadI, fadA.
17) Octanoyl-CoA => trans-Oct-2-enoyl-CoA. Octanoyl-CoA + FAD <=> trans-Oct-2-enoyl-CoA + FADH2 (R03777, EC 1.3.99.-). Catalysed by acyl-CoA dehydrogenase: fadE.
18) trans-Oct-2-enoyl-CoA <=> (S)-3-Hydroxyoctanoyl-CoA. (S)-3-Hydroxyoctanoyl-CoA <=> trans-Oct-2-enoyl-CoA + H2O (R04746, EC 4.2.1.17). Catalysed by enoyl-CoA hydratase: EcHS_A1480; 3-hydroxyacyl-CoA dehydrogenase / enoyl-CoA hydratase / 3-hydroxybutyryl-CoA epimerase: fadJ; 3-hydroxyacyl-CoA dehydrogenase / enoyl-CoA hydratase / 3-hydroxybutyryl-CoA epimerase / enoyl-CoA isomerase: fadB.
19) (S)-3-Hydroxyoctanoyl-CoA <=> 3-Oxooctanoyl-CoA. (S)-3-Hydroxyoctanoyl-CoA + NAD+ <=> 3-Oxooctanoyl-CoA + NADH + H+ (R04745, EC 1.1.1.35). Catalysed by 3-hydroxyacyl-CoA dehydrogenase / enoyl-CoA hydratase / 3-hydroxybutyryl-CoA epimerase: fadJ; 3-hydroxyacyl-CoA dehydrogenase / enoyl-CoA hydratase / 3-hydroxybutyryl-CoA epimerase / enoyl-CoA isomerase: fadB.
20) 3-Oxooctanoyl-CoA <=> Hexanoyl-CoA + Acetyl-CoA. Hexanoyl-CoA + Acetyl-CoA <=> CoA + 3-Oxooctanoyl-CoA (R04747, EC 2.3.1.16). Catalysed by acetyl-CoA acyltransferase: fadI, fadA.
21) Hexanoyl-CoA => trans-Hex-2-enoyl-CoA. Hexanoyl-CoA + FAD <=> trans-Hex-2-enoyl-CoA + FADH2 (R04751, EC 1.3.99.-). Catalysed by acyl-CoA dehydrogenase: fadE.
22) trans-Hex-2-enoyl-CoA <=> (S)-Hydroxyhexanoyl-CoA. (S)-Hydroxyhexanoyl-CoA <=> trans-Hex-2-enoyl-CoA + H2O (R04749, EC 4.2.1.17). Catalysed by enoyl-CoA hydratase: EcHS_A1480; 3-hydroxyacyl-CoA dehydrogenase / enoyl-CoA hydratase / 3-hydroxybutyryl-CoA epimerase: fadJ; 3-hydroxyacyl-CoA dehydrogenase / enoyl-CoA hydratase / 3-hydroxybutyryl-CoA epimerase / enoyl-CoA isomerase: fadB.
23) (S)-Hydroxyhexanoyl-CoA <=> 3-Oxohexanoyl-CoA. (S)-Hydroxyhexanoyl-CoA + NAD+ <=> 3-Oxohexanoyl-CoA + NADH + H+ (R04748, EC 1.1.1.35). Catalysed by 3-hydroxyacyl-CoA dehydrogenase / enoyl-CoA hydratase / 3-hydroxybutyryl-CoA epimerase: fadJ; 3-hydroxyacyl-CoA dehydrogenase / enoyl-CoA hydratase / 3-hydroxybutyryl-CoA epimerase / enoyl-CoA isomerase: fadB.
24) 3-Oxohexanoyl-CoA <=> Butanoyl-CoA + Acetyl-CoA. Acetyl-CoA + Butanoyl-CoA <=> CoA + 3-Oxohexanoyl-CoA (R01177, EC 2.3.1.16, 2.3.1.9). Catalysed by acetyl-CoA C-acetyltransferase: atoB (EcHS_A2365), EcHS_A2991; acetyl-CoA acyltransferase: fadI, fadA.
25) Butanoyl-CoA => Crotonoyl-CoA. Butanoyl-CoA + FAD <=> FADH2 + Crotonoyl-CoA (R01175, EC 1.3.99.-). Catalysed by acyl-CoA dehydrogenase: fadE.
26) Crotonoyl-CoA <=> (S)-3-Hydroxybutanoyl-CoA. (S)-3-Hydroxybutanoyl-CoA <=> Crotonoyl-CoA + H2O (R03026, EC 4.2.1.17). Catalysed by enoyl-CoA hydratase: EcHS_A1480; 3-hydroxyacyl-CoA dehydrogenase / enoyl-CoA hydratase / 3-hydroxybutyryl-CoA epimerase: fadJ; 3-hydroxyacyl-CoA dehydrogenase / enoyl-CoA hydratase / 3-hydroxybutyryl-CoA epimerase / enoyl-CoA isomerase: fadB.
27) (S)-3-Hydroxybutanoyl-CoA <=> Acetoacetyl-CoA. (S)-3-Hydroxybutanoyl-CoA + NAD+ <=> Acetoacetyl-CoA + NADH + H+ (R01975, EC 1.1.1.35). Catalysed by 3-hydroxyacyl-CoA dehydrogenase / enoyl-CoA hydratase / 3-hydroxybutyryl-CoA epimerase: fadJ; 3-hydroxyacyl-CoA dehydrogenase / enoyl-CoA hydratase / 3-hydroxybutyryl-CoA epimerase / enoyl-CoA isomerase: fadB.
28) Acetoacetyl-CoA <=> Acetyl-CoA. 2 Acetyl-CoA <=> CoA + Acetoacetyl-CoA (R00238, EC 2.3.1.16, 2.3.1.9). Catalysed by acetyl-CoA C-acetyltransferase: atoB, EcHS_A2991; acetyl-CoA acyltransferase: fadI, fadA.

Further reactions
- Hexadecanoic acid <=> Palmitoyl-CoA. ATP + Hexadecanoic acid + CoA <=> AMP + Palmitoyl-CoA + Diphosphate (R01280, EC 6.2.1.3). Catalysed by long-chain-fatty-acid---CoA ligase: fadD (EcHS_A1893).
- (S)-3-Hydroxybutanoyl-CoA <=> (R)-3-Hydroxybutanoyl-CoA (R03276, EC 5.1.2.3). Catalysed by 3-hydroxyacyl-CoA dehydrogenase / enoyl-CoA hydratase / 3-hydroxybutyryl-CoA epimerase: fadJ; 3-hydroxyacyl-CoA dehydrogenase / enoyl-CoA hydratase / 3-hydroxybutyryl-CoA epimerase / enoyl-CoA isomerase: fadB.
- Acyl-carrier protein + Long-chain fatty acid <=> Long-chain acyl-[acyl-carrier protein]. ATP + Long-chain fatty acid + Acyl-carrier protein <=> AMP + Diphosphate + Long-chain acyl-[acyl-carrier protein] (R01406, EC 6.2.1.20). Catalysed by acyl-[acyl-carrier-protein]-phospholipid O-acyltransferase / long-chain-fatty-acid--[acyl-carrier-protein] ligase: aas (EcHS_A2983).
- cis,cis-3,6-Dodecadienoyl-CoA <=> trans,cis-Lauro-2,6-dienoyl-CoA (R04756, EC 5.3.3.8). Catalysed by 3-hydroxyacyl-CoA dehydrogenase / enoyl-CoA hydratase / 3-hydroxybutyryl-CoA epimerase / enoyl-CoA isomerase: fadB.
- Primary alcohol <=> Aldehyde. Primary alcohol + NAD+ <=> Aldehyde + NADH + H+ (R00623, EC 1.1.1.1). Catalysed by S-(hydroxymethyl)glutathione dehydrogenase / alcohol dehydrogenase: adhC (EcHS_A0421); acetaldehyde dehydrogenase / alcohol dehydrogenase: adhE (EcHS_A1350); alcohol dehydrogenase, propanol-preferring: EcHS_A1563; alcohol dehydrogenase: adhB (EcHS_A3794).
- Oxidized rubredoxin => Reduced rubredoxin. 2 Reduced rubredoxin + NAD+ + H+ <=> 2 Oxidized rubredoxin + NADH (R02000, EC 1.18.1.3). Catalysed by 3-phenylpropionate/trans-cinnamate dioxygenase ferredoxin reductase component: hcaD (EcHS_A2694).

Modules complete in this genome
- beta-Oxidation, acyl-CoA synthesis (M00086)
- beta-Oxidation (M00087)
